GCA_009680455.1 (dienerlab/2026_strain_course): L-alanine degradation I
Organism: an organism or community that the file does not name
6 reactions and 1 gene.

1. alanine racemase, EC 5.1.1.10, 5.1.1.1
   L-Alanine <=> D-Alanine  (cytosol)
   Genes: WKRD01000003_1_311
   KEGG R00401; MetaNetX MNXR95693

2. glutamine racemase, EC 5.1.1.10, 5.1.1.1
   L-Glutamine <=> D-Glutamine  (cytosol)
   Genes: WKRD01000003_1_311
   KEGG R00579; MetaNetX MNXR106589

3. serine racemase, EC 5.1.1.10, 5.1.1.1
   L-Serine <=> D-Serine  (cytosol)
   Genes: WKRD01000003_1_311
   KEGG R00589; MetaNetX MNXR104348

4. ornithine racemase, EC 5.1.1.10, 5.1.1.1
   Ornithine <=> D-Ornithine  (cytosol)
   Genes: WKRD01000003_1_311
   KEGG R00672; MetaNetX MNXR106636

5. 2-Amino-3-mercaptopropionic acid racemase, EC 5.1.1.10, 5.1.1.1
   L-Cysteine <=> D-Cysteine  (cytosol)
   Genes: WKRD01000003_1_311
   KEGG R00903; MetaNetX MNXR106740

6. amino-acid racemase, EC 5.1.1.10, 5.1.1.1
   L-Amino acid <=> D-Amino acid  (cytosol)
   Genes: WKRD01000003_1_311
   KEGG R01265; MetaNetX MNXR106895